One subsystem of AGORA2 Staphylococcus aureus subsp aureus 333, a genome-scale metabolic model of Staphylococcus aureus subsp aureus 333, version 2.01: 7 reactions and 8 genes.

- 1-Pyrroline-5-carboxylate + 2 H2O + NAD+ => L-glutamate + H+ + NADH in the cytosol. 1-pyrroline-5-carboxylate dehydrogenase (EC 1.5.1.12), encoded by B704_RS0100775.
- ATP + L-glutamate + Ammonium => ADP + L-glutamine + H+ + phosphate in the cytosol. Glutamine Synthetase (EC 6.3.1.2), encoded by 1221452.3.629_18.peg.
- 2 L-glutamate + NADP+ <=> 2-Oxoglutarate + L-glutamine + H+ + NADPH in the cytosol. L-Glutamate:NADP+ oxidoreductase (transaminating) (EC 1.4.1.13), encoded by B704_RS0108735 and B704_RS0108740.
- 2-Oxoglutarate + D-alanine <=> D-Glutamate + Pyruvate in the cytosol. D-alanine transaminase (EC 2.6.1.21), encoded by B704_RS0112250.
- D-Glutamate <=> L-glutamate in the cytosol. glutamate racemase (EC 5.1.1.3), encoded by 1221452.3.468.peg.
- 2-Oxoglutarate + L-glutamine + H+ + NADH => 2 L-glutamate + NAD+ in the cytosol. glutamate synthase (NADH2) (EC 1.4.1.13), encoded by 1221452.3.1608_1.peg or 1221452.3.1609_2.peg.
- L-Glutamate 5-semialdehyde + H2O + NAD+ => L-glutamate + 2 H+ + NADH in the cytosol. 1-pyrroline-5-carboxylate dehydrogenase (EC 1.5.1.12), encoded by B704_RS0100775.

Subsystem: Glutamate metabolism